iCHO2291_ec (LewisLabUCSD/iCHO3K): MISCALLANEOUS (BIOTIN METABOLISM)
Organism: an organism or community that the file does not name
12 reactions and 2 genes.

reaction | equation | compartment | EC | gene rule | PMID
biotinidase (biotin), nuclear | Biocytin + H2O => Biotin + L-lysinium(1+) | nucleus | 3.5.1.12 | 100755324 | -
biotinidase (biotin), extracellular | H2O + Biocytin => L-lysinium(1+) + Biotin | extracellular | 3.5.1.12 | 100755324 | -
proteolysis of apoC-Lys-btn | H2O + Holocarboxylase (biotin covalent bound to Lys residue of apoC) => Biocytin + Apocarboxlase (no lys residue) | cytoplasm | - | - | -
Apocarboxylase formation | Apocarboxlase (no lys residue) + L-lysinium(1+) => H2O + H+ + Apocarboxylase (Lys residue) | cytoplasm | - | - | -
holocarboxylase synthestase (biotin protein ligase) | Apocarboxylase (Lys residue) + biotinyl-5'-AMP(1-) => H+ + AMP(2-) + Holocarboxylase (biotin covalent bound to Lys residue of apoC) | cytoplasm | 6.3.4.11 | 100752840 | -
biotinidase (biotin) | H2O + Biocytin => L-lysinium(1+) + Biotin | cytoplasm | 3.5.1.12 | 100755324 | -
biotin-[acetyl-CoA-carboxylase] ligase | ATP(4-) + H+ + Biotin => Diphosphate(3-) + biotinyl-5'-AMP(1-) | cytoplasm | 6.3.4.15 | 100752840 | -
proteolysis of apoC-Lys-btn, mitochondrial | H2O + Holocarboxylase (biotin covalent bound to Lys residue of apoC) => Biocytin + Apocarboxlase (no lys residue) | mitochondrion | - | - | -
Apocarboxylase formation, mitochondrial | Apocarboxlase (no lys residue) + L-lysinium(1+) => H+ + H2O + Apocarboxylase (Lys residue) | mitochondrion | - | - | -
holocarboxylase synthestase (biotin protein ligase), mitochondrial | Apocarboxylase (Lys residue) + biotinyl-5'-AMP(1-) => H+ + AMP(2-) + Holocarboxylase (biotin covalent bound to Lys residue of apoC) | mitochondrion | 6.3.4.11 | 100752840 | -
biotinidase (biotin), mitochondrial | H2O + Biocytin => L-lysinium(1+) + Biotin | mitochondrion | 3.5.1.12 | 100755324 | -
biotin-[acetyl-CoA-carboxylase] ligase, mitochondrial | H+ + ATP(4-) + Biotin => Diphosphate(3-) + biotinyl-5'-AMP(1-) | mitochondrion | 6.3.4.15 | 100752840 | -